One subsystem of CHCC4895 (Chrats-Melkonian/mi_cheese), a genome-scale metabolic model of an organism or community that the file does not name: 7 reactions and 7 genes.
The model file names no subsystems; reactions are grouped by the subsystem or pathway that their identifiers have in BiGG, VMH, KEGG or MetaCyc, so a group may be only a fragment of its pathway.

1. Fumarase, EC 4.2.1.2
   Fumarate + H2O <=> L-Malate  (cytosol)

2. Malate dehydrogenase, EC 1.1.1.37
   L-Malate + NAD+ <=> H+ + NADH + Oxaloacetate  (cytosol)
   Genes: CHCC4895_ID_11_33

3. Citrate synthase, EC 2.3.3.3
   Acetyl-CoA + H2O + Oxaloacetate => Citrate + CoA + H+  (cytosol)
   Genes: CHCC4895_ID_2_35

4. ATP-Citrate lyase, EC 4.1.3.6
   ATP + Citrate + CoA => Acetyl-CoA + ADP + Oxaloacetate + Phosphate  (cytosol)

5. Aconitase, EC 4.2.1.3
   Citrate <=> Isocitrate  (cytosol)
   Genes: CHCC4895_ID_2_36

6. Isocitrate dehydrogenase (NADP), EC 1.1.1.42
   Isocitrate + NADP+ <=> 2-Oxoglutarate + CO2 + NADPH  (cytosol)
   Genes: CHCC4895_ID_2_34

7. 2-Oxogluterate dehydrogenase, EC 2.3.1.61
   2-Oxoglutarate + CoA + NAD+ => CO2 + NADH + Succinyl-CoA  (cytosol)
   Genes: CHCC4895_ID_11_123 or CHCC4895_ID_37_24 or (CHCC4895_ID_37_23 and CHCC4895_ID_37_24)

Genes: CHCC4895_ID_2_36, CHCC4895_ID_11_123, CHCC4895_ID_37_24, CHCC4895_ID_37_23, CHCC4895_ID_2_35, CHCC4895_ID_2_34, CHCC4895_ID_11_33

Subsystem: Citric Acid Cycle